Model Exported from COBRA Toolbox (emilpaulitz/PCM): Selenocompound metabolism
Organism: an organism or community that the file does not name
6 reactions and 14 genes.

1. 5-methyltetrahydropteroyltri-L-glutamate:L-selenohomocysteine Se-methyltransferase (R09365), EC 2.1.1.14
   5-Methyltetrahydropteroyltri-L-glutamate + Selenohomocysteine → Tetrahydropteroyltri-L-glutamate + L-Selenomethionine  (chloroplast)
   Genes: LOC117916496 or lcl_NC_048436.1_prot_XP_034688454.1_690 or lcl_NC_048438.1_prot_XP_034693697.1_185 or lcl_NC_048438.1_prot_XP_034693698.1_186

2. hydrogen selenide:NADP+ oxidoreductase (R03596), EC 1.8.1.9
   3 Nicotinamide adenine dinucleotide phosphate - reduced + 5 H+, proton + Selenite → 3 H2O, water + 3 Nicotinamide adenine dinucleotide phosphate + Hydrogen selenide  (chloroplast)
   Genes: LOC117920797 or lcl_NC_048438.1_prot_XP_034694324.1_2293 or lcl_NC_048438.1_prot_XP_034694325.1_2294 or lcl_NC_048438.1_prot_XP_034694326.1_2295

3. Hydrogen-sulfide:ferredoxin oxidoreductase (R03600), EC 1.8.7.1
   3 H2O, water + 6 Oxidized ferredoxin + Hydrogen selenide ⇌ 8 H+, proton + 6 Reduced ferredoxin + Selenite  (chloroplast)
   Genes: LOC117916208 or lcl_NC_048436.1_prot_XP_034688016.1_1703

4. ATP:selenate adenylyltransferase (R04929), EC 2.7.7.4
   Adenosine 5-triphosphate + H+, proton + Selenate → Diphosphate, Pyrophosphate + Adenylyl selenate  (chloroplast)
   Genes: LOC117914813 or lcl_NC_048435.1_prot_XP_034686189.1_832
   Note: Imported from aragem model, gpr from Uniprot

5. methaneselenol:NADP+ oxidoreductase (R09372), EC 1.8.1.9
   2 Nicotinamide adenine dinucleotide phosphate - reduced + 2 H+, proton + Methylselenic acid ⇌ 2 H2O, water + 2 Nicotinamide adenine dinucleotide phosphate + Methaneselenol  (chloroplast)
   Genes: LOC117920797 or lcl_NC_048438.1_prot_XP_034694324.1_2293 or lcl_NC_048438.1_prot_XP_034694325.1_2294 or lcl_NC_048438.1_prot_XP_034694326.1_2295

6. O3-Acetyl-L-serine acetate-lyase (adding hydrogen sulfide) (R03601), EC 2.5.1.47
   O-Acetyl-L-serine + Hydrogen selenide → Acetate + H+, proton + L-Selenocysteine  (chloroplast)
   Genes: LOC117914618 or LOC117919679